One subsystem of Model Exported from COBRA Toolbox (emilpaulitz/PCM), a genome-scale metabolic model of an organism or community that the file does not name: 39 reactions and 17 genes.

- adenylo-succinate + 1.83548 prot_G00039 -> Adenosine 5-monophosphate + Fumarate in the chloroplast. N6-(1,2-dicarboxyethyl)AMP AMP-lyase (fumarate-forming) (EC 4.3.2.2), encoded by ATTsu_0_1G41480. Rhea 16853, 16854; KEGG R01083; MetaNetX MNXR190613.
- L-Arginine + 2 H+, proton + Fumarate + 0.00456845 prot_G01536 -> N-(L-Arginino)succinate in the chloroplast. 2-(Nomega-L-arginino)succinate arginine-lyase (fumarate-forming) (reversible) (EC 4.3.2.1), encoded by ATTsu_0_5G19230. Rhea 24020, 24021; KEGG R01086; MetaNetX MNXR138059.
- N-(L-Arginino)succinate + 0.00456845 prot_G01536 -> L-Arginine + 2 H+, proton + Fumarate in the chloroplast. 2-(Nomega-L-arginino)succinate arginine-lyase (fumarate-forming) (EC 4.3.2.1), encoded by ATTsu_0_5G19230. Rhea 24020, 24021; KEGG R01086; MetaNetX MNXR138059.
- NADH + alpha-Ketoglutarate, 2-Oxoglutarate + Glutamine + H+, proton + 0.801345 prot_G01558 -> 2 Glutamate + NAD+ in the chloroplast. L-glutamate:NAD+ oxidoreductase (transaminating) (EC 1.4.1.14), encoded by ATTsu_0_5G52420. Rhea 13753, 13754; KEGG R00093; MetaNetX MNXR100289.
- H2O, water + Glutamate + NAD+ + 0.414779 prot_Q9LV03 -> NADH + alpha-Ketoglutarate, 2-Oxoglutarate + H+, proton + Ammonia in the chloroplast. L-glutamate:NAD+ oxidoreductase (deaminating) (EC 1.4.1.14, 1.4.1.2, 1.4.1.3), encoded by At5g53460. Rhea 15133, 15134; KEGG R00243; MetaNetX MNXR144972. Imported from aragem model, gpr from Uniprot
- NADPH + alpha-Ketoglutarate, 2-Oxoglutarate + Glutamine + H+, proton + 1.33876 prot_G01558 -> NADP+ + 2 Glutamate in the chloroplast. L-glutamate:NADP+ oxidoreductase (transaminating) (EC 1.4.1.13), encoded by ATTsu_0_5G52420. Rhea 15501, 15502; KEGG R00114; MetaNetX MNXR100291.
- H2O, water + NADP+ + Glutamate + 0.447799 prot_standard -> NADPH + alpha-Ketoglutarate, 2-Oxoglutarate + H+, proton + Ammonia in the chloroplast. L-glutamate:NADP+ oxidoreductase (deaminating) (EC 1.4.1.13, 1.4.1.3, 1.4.1.4), no gene assigned. Rhea 11612, 11613; KEGG R00248; MetaNetX MNXR100086. Imported from aragem model, gpr from Uniprot
- NADH + alpha-Ketoglutarate, 2-Oxoglutarate + H+, proton + Ammonia + 0.168154 prot_Q9LV03 -> H2O, water + Glutamate + NAD+ in the chloroplast. L-glutamate:NAD+ oxidoreductase (deaminating) (reversible) (EC 1.4.1.14, 1.4.1.2, 1.4.1.3), encoded by At5g53460. Rhea 15133, 15134; KEGG R00243; MetaNetX MNXR144972. Imported from aragem model, gpr from Uniprot
- H2O, water + 2 Adenosine 5-triphosphate + CO2, carbon dioxide + Ammonia + 6.30003 prot_Q42601 -> 2 Adenosine 5-diphosphate + Orthophosphate + 3 H+, proton + Carbamoyl phosphate in the chloroplast. carbon-dioxide:ammonia ligase (ADP-forming,carbamate-phosphorylating) (EC 6.3.4.16), encoded by At1g29900. KEGG R00149; MetaNetX MNXR96884. Imported from aragem model, gpr from Uniprot
- NADPH + alpha-Ketoglutarate, 2-Oxoglutarate + H+, proton + Ammonia + 0.447799 prot_standard -> H2O, water + NADP+ + Glutamate in the chloroplast. L-glutamate:NADP+ oxidoreductase (deaminating) (reversible) (EC 1.4.1.13, 1.4.1.3, 1.4.1.4), no gene assigned. Rhea 11612, 11613; KEGG R00248; MetaNetX MNXR100086. Imported from aragem model, gpr from Uniprot
- H2O, water + Glutamine + 2.95477 prot_G00457 -> Glutamate + Ammonia in the chloroplast. L-glutamine amidohydrolase (EC 1.4.7.1, 2.6.1.85, 6.3.4.2, 6.3.5.5), encoded by ATTsu_0_2G28260. Rhea 15889, 15890; KEGG R00256; MetaNetX MNXR100030.
- Glutamate + H+, proton + 0.447799 prot_standard -> 4-Aminobutanoate + CO2, carbon dioxide in the chloroplast. L-glutamate 1-carboxy-lyase (4-aminobutanoate-forming) (EC 4.1.1.15), no gene assigned. Rhea 17785, 17786; KEGG R00261; MetaNetX MNXR95942. Evidence and GPR from Uniprot or BRENDA
- alpha-Ketoglutarate, 2-Oxoglutarate + H+, proton + 4-Aminobutanoate + 0.447799 prot_standard -> Glutamate + Succinate semialdehyde in the chloroplast. 4-aminobutanoate:2-oxoglutarate aminotransferase (EC 2.6.1.19), no gene assigned. Rhea 23352, 23353; KEGG R01648; MetaNetX MNXR95186. Evidence and GPR from Uniprot or BRENDA
- Glutamate + Oxaloacetate + 0.0205236 prot_G00598 -> alpha-Ketoglutarate, 2-Oxoglutarate + Aspartate in the chloroplast. L-Aspartate:2-oxoglutarate aminotransferase (reversible) (EC 2.6.1.1), encoded by ATTsu_0_2G22060. Rhea 21824, 21825; KEGG R00355; MetaNetX MNXR192556.
- alpha-Ketoglutarate, 2-Oxoglutarate + Aspartate + 0.0205236 prot_G00598 -> Glutamate + Oxaloacetate in the chloroplast. L-Aspartate:2-oxoglutarate aminotransferase (EC 2.6.1.1), encoded by ATTsu_0_2G22060. Rhea 21824, 21825; KEGG R00355; MetaNetX MNXR192556.
- Glutamate + Oxaloacetate + 0.0206335 prot_G01001 -> alpha-Ketoglutarate, 2-Oxoglutarate + Aspartate in the chloroplast. L-Aspartate:2-oxoglutarate aminotransferase (reversible) (EC 2.6.1.1), encoded by ATTsu_0_4G39200. Rhea 21824, 21825; KEGG R00355; MetaNetX MNXR192556.
- alpha-Ketoglutarate, 2-Oxoglutarate + Aspartate + 0.0206335 prot_G01001 -> Glutamate + Oxaloacetate in the chloroplast. L-Aspartate:2-oxoglutarate aminotransferase (EC 2.6.1.1), encoded by ATTsu_0_4G39200. Rhea 21824, 21825; KEGG R00355; MetaNetX MNXR192556.
- Diphosphate, Pyrophosphate + Glutamate + 5-phospho-beta-D-ribosylaminium + 0.00689036 prot_G00643 -> H2O, water + Glutamine + 5-Phosphoribosyl 1-pyrophosphate in the chloroplast. 5-phosphoribosylamine:diphosphate phospho-alpha-D-ribosyltransferase (glutamate-amidating) (EC 2.4.2.14), encoded by ATTsu_0_2G16650. Rhea 14905, 14906; KEGG R01072; MetaNetX MNXR188137.
- H2O, water + Glutamine + 5.08203 prot_G00566 -> Glutamate + Ammonia in the chloroplast. L-glutamine amidohydrolase (EC 1.4.7.1, 2.6.1.85, 6.3.4.2, 6.3.5.5), encoded by ATTsu_0_2G40330. Rhea 15889, 15890; KEGG R00256; MetaNetX MNXR100030.
- Diphosphate, Pyrophosphate + Glutamate + 5-phospho-beta-D-ribosylaminium + 0.00679554 prot_G01190 -> H2O, water + Glutamine + 5-Phosphoribosyl 1-pyrophosphate in the chloroplast. 5-phosphoribosylamine:diphosphate phospho-alpha-D-ribosyltransferase (glutamate-amidating) (EC 2.4.2.14), encoded by ATTsu_0_4G42090. Rhea 14905, 14906; KEGG R01072; MetaNetX MNXR188137.
- H2O, water + Glutamine + 5.05549 prot_G01291 -> Glutamate + Ammonia in the chloroplast. L-glutamine amidohydrolase (EC 1.4.7.1, 2.6.1.85, 6.3.4.2, 6.3.5.5), encoded by ATTsu_0_5G13070. Rhea 15889, 15890; KEGG R00256; MetaNetX MNXR100030.
- Diphosphate, Pyrophosphate + Glutamate + 5-phospho-beta-D-ribosylaminium + 0.00646835 prot_G00999 -> H2O, water + Glutamine + 5-Phosphoribosyl 1-pyrophosphate in the chloroplast. 5-phosphoribosylamine:diphosphate phospho-alpha-D-ribosyltransferase (glutamate-amidating) (EC 2.4.2.14), encoded by ATTsu_0_4G46070. Rhea 14905, 14906; KEGG R01072; MetaNetX MNXR188137.
- H2O, water + Glutamine + 6.92521 prot_G01558 -> Glutamate + Ammonia in the chloroplast. L-glutamine amidohydrolase (EC 1.4.7.1, 2.6.1.85, 6.3.4.2, 6.3.5.5), encoded by ATTsu_0_5G52420. Rhea 15889, 15890; KEGG R00256; MetaNetX MNXR100030.
- Glutamate + Succinate semialdehyde + 0.447799 prot_standard -> alpha-Ketoglutarate, 2-Oxoglutarate + H+, proton + 4-Aminobutanoate in the chloroplast. 4-aminobutanoate:2-oxoglutarate aminotransferase (reversible) (EC 2.6.1.19), no gene assigned. Rhea 23352, 23353; KEGG R01648; MetaNetX MNXR95186. Evidence and GPR from Uniprot or BRENDA
- H2O, water + 2-Oxoglutaramate + 0.0577463 prot_Q8RUF8 -> alpha-Ketoglutarate, 2-Oxoglutarate + H+, proton + Ammonia in the chloroplast. 2-oxoglutaramate amidohydrolase (EC 3.5.1.111, 3.5.1.3), encoded by At5g12040. Rhea 32963, 32964; KEGG R00269; MetaNetX MNXR105306. Imported from aragem model, gpr from Uniprot
- H2O, water + 2-Oxosuccinamate + 9.74155 prot_Q8RUF8 -> Oxaloacetate + H+, proton + Ammonia in the chloroplast. 2-oxosuccinamate amidohydrolase (EC 3.5.1.3), encoded by At5g12040. Rhea 59412, 59413; KEGG R00348; MetaNetX MNXR106485. Imported from aragem model, gpr from Uniprot
- Oxaloacetate + L-Alanine + 0.0917267 prot_G00598 -> Pyruvate + Aspartate in the chloroplast. Asp aminotransferase (EC 2.6.1.12), encoded by ATTsu_0_2G22060. Rhea 77347, 77348; KEGG R00400; MetaNetX MNXR96100.
- Pyruvate + Aspartate + 0.16866 prot_G00598 -> Oxaloacetate + L-Alanine in the chloroplast. Asp aminotransferase (reversible) (EC 2.6.1.12), encoded by ATTsu_0_2G22060. Rhea 77347, 77348; KEGG R00400; MetaNetX MNXR96100.
- Oxaloacetate + L-Alanine + 0.00783011 prot_G01001 -> Pyruvate + Aspartate in the chloroplast. Asp aminotransferase (EC 2.6.1.12), encoded by ATTsu_0_4G39200. Rhea 77347, 77348; KEGG R00400; MetaNetX MNXR96100.
- Pyruvate + Aspartate + 0.0186431 prot_G01001 -> Oxaloacetate + L-Alanine in the chloroplast. Asp aminotransferase (reversible) (EC 2.6.1.12), encoded by ATTsu_0_4G39200. Rhea 77347, 77348; KEGG R00400; MetaNetX MNXR96100.
- H2O, water + O2, oxygen + Aspartate + 1.56284 prot_G01330 -> Hydrogen peroxide + Oxaloacetate + Ammonia in the chloroplast. L-Aspartic acid:oxygen oxidoreductase (deaminating) (EC 1.4.3.16), encoded by ATTsu_0_5G22600. Rhea 19025, 19026; KEGG R00357; MetaNetX MNXR154806.
- H2O, water + Adenosine 5-triphosphate + Aspartate + Glutamine + 0.447799 prot_standard -> Adenosine 5-monophosphate + Diphosphate, Pyrophosphate + Glutamate + H+, proton + L-Asparagine in the chloroplast. L-aspartate:L-glutamine amido-ligase (AMP-forming) (EC 6.3.5.4), no gene assigned. Rhea 12228, 12229; KEGG R00578; MetaNetX MNXR153021.
- H2O, water + L-Asparagine + 0.447799 prot_standard -> Aspartate + Ammonia in the chloroplast. L-asparagine amidohydrolase (EC 3.5.1.1, 3.5.1.38, 3.5.5.4), no gene assigned. Rhea 21016, 21017; KEGG R00485; MetaNetX MNXR192440. Evidence and GPR from Uniprot or BRENDA
- Adenosine 5-triphosphate + Aspartate + L-Citrulline + 0.723137 prot_G01186 -> Adenosine 5-monophosphate + Diphosphate, Pyrophosphate + N-(L-Arginino)succinate in the chloroplast. L-Citrulline:L-aspartate ligase (AMP-forming) (EC 6.3.4.5), encoded by ATTsu_0_4G31970. Rhea 10932, 10933; KEGG R01954; MetaNetX MNXR138060.
- H2O, water + Succinate semialdehyde + NAD+ + 0.447799 prot_standard -> NADH + Succinate + H+, proton in the chloroplast. succinate-semialdehyde:NAD+ oxidoreductase (EC 1.2.1.16, 1.2.1.24), no gene assigned. Rhea 13217, 13218; KEGG R00713; MetaNetX MNXR104540. Evidence and GPR from Uniprot or BRENDA
- H2O, water + Glutamine + 5-Phosphoribosyl 1-pyrophosphate + 0.00689036 prot_G00643 -> Diphosphate, Pyrophosphate + Glutamate + 5-phospho-beta-D-ribosylaminium in the chloroplast. 5-phosphoribosylamine:diphosphate phospho-alpha-D-ribosyltransferase (glutamate-amidating) (reversible) (EC 2.4.2.14), encoded by ATTsu_0_2G16650. Rhea 14905, 14906; KEGG R01072; MetaNetX MNXR188137.
- H2O, water + Glutamine + 5-Phosphoribosyl 1-pyrophosphate + 0.00679554 prot_G01190 -> Diphosphate, Pyrophosphate + Glutamate + 5-phospho-beta-D-ribosylaminium in the chloroplast. 5-phosphoribosylamine:diphosphate phospho-alpha-D-ribosyltransferase (glutamate-amidating) (reversible) (EC 2.4.2.14), encoded by ATTsu_0_4G42090. Rhea 14905, 14906; KEGG R01072; MetaNetX MNXR188137.
- H2O, water + Glutamine + 5-Phosphoribosyl 1-pyrophosphate + 0.00646835 prot_G00999 -> Diphosphate, Pyrophosphate + Glutamate + 5-phospho-beta-D-ribosylaminium in the chloroplast. 5-phosphoribosylamine:diphosphate phospho-alpha-D-ribosyltransferase (glutamate-amidating) (reversible) (EC 2.4.2.14), encoded by ATTsu_0_4G46070. Rhea 14905, 14906; KEGG R01072; MetaNetX MNXR188137.
- adenylo-succinate + 1.82807 prot_G01167 -> Adenosine 5-monophosphate + Fumarate in the chloroplast. N6-(1,2-dicarboxyethyl)AMP AMP-lyase (fumarate-forming) (EC 4.3.2.2), encoded by ATTsu_0_4G26020. Rhea 16853, 16854; KEGG R01083; MetaNetX MNXR190613.

Subsystem: Alanine, aspartate and glutamate metabolism